One subsystem of 1975706.0 (lanl/friendlyNets), a genome-scale metabolic model of Streptococcus sp. FDAARGOS_256: 11 reactions and 3 genes.
The model file names no subsystems; reactions are grouped by the subsystem or pathway that their identifiers have in BiGG, VMH, KEGG or MetaCyc, so a group may be only a fragment of its pathway.

reaction | equation | compartment | EC | gene rule | PMID
L-Tyrosine:2-oxoglutarate aminotransferase | 2-Oxoglutarate + L-Tyrosine <-> L-Glutamate + p-hydroxyphenylpyruvate | cytosol | 2.6.1.1, 2.6.1.5, 2.6.1.57 | WP_057489462.1 or WP_000712266.1 or WP_095726372.1 | -
chorismate pyruvate-lyase (4-hydroxybenzoate-forming) | Chorismate -> 4-Hydroxybenzoate + Pyruvate | cytosol | 4.1.3.40 | - | -
all-trans-octaprenyl-diphosphate:4-hydroxybenzoate 3-octaprenyltransferase | 4-Hydroxybenzoate + Farnesylfarnesylgeraniol -> 3-Octaprenyl-4-hydroxybenzoate + PPi + H+ | cytosol | 2.5.1.-, 2.5.1.39 | - | -
Chorismate hydroxymutase | Chorismate -> Isochorismate | cytosol | 5.4.4.2, 5.4.99.6 | - | -
2-succinyl-5-enolpyruvyl-6-hydroxy-3-cyclohexene-1-carboxylate synthase | Isochorismate + 2-Oxoglutarate + H+ -> CO2 + 2-Succinyl-5-enolpyruvyl-6-hydroxy-3-cyclohexene-1-carboxylate | cytosol | 2.2.1.9 | - | -
2-succinyl-6-hydroxy-2,4-cyclohexadiene-1-carboxylate synthase | 2-Succinyl-5-enolpyruvyl-6-hydroxy-3-cyclohexene-1-carboxylate -> SHCHC + Pyruvate | cytosol | 4.2.99.20 | - | -
(1R,6R)-6-hydroxy-2-succinylcyclohexa-2,4-diene-1-carboxylate hydrolyase (2-succinylbenzoate-forming) | SHCHC -> H2O + Succinylbenzoate | cytosol | 4.2.1.113 | - | -
O-Succinylbenzoate:CoA ligase (AMP-forming) | Succinylbenzoate + ATP + CoA -> PPi + AMP + H+ + Succinylbenzoyl-CoA | cytosol | 6.2.1.26 | - | -
rxn03396 | 2-Octaprenyl-6-methoxyphenol + NADPH + O2 -> H2O + NADP + H+ + 2-Octaprenyl-6-methoxy-1,4-benzoquinone | cytosol | 1.14.13.- | - | -
rxn03397_c0 | 2-Octaprenyl-6-methoxy-1,4-benzoquinone + S-Adenosyl-L-methionine -> 2-Octaprenyl-3-methyl-6-methoxy-1,4-benzoquinone + S-Adenosyl-homocysteine + H+ | cytosol | 2.1.1.201 | - | -
2-Octaprenyl-3-methyl-6-methoxy-1,4-benzoquinone ,NADPH2:oxygen oxidoreductase | NADPH + O2 + H+ + 2-Octaprenyl-3-methyl-6-methoxy-1,4-benzoquinone -> 2-Octaprenyl-3-methyl-5-hydroxy-6-methoxy-1,4-benzoquinone + H2O + NADP | cytosol | 1.14.13.- | - | -

Subsystem: Ubiquinone and other terpenoid-quinone biosynthesis